One subsystem of KBase model GCF_000010125.1, a genome-scale metabolic model of Staphylococcus saprophyticus subsp. saprophyticus ATCC 15305 = NCTC 7292: 14 reactions and 15 genes.
The model file names no subsystems; reactions are grouped by the subsystem or pathway that their identifiers have in BiGG, VMH, KEGG or MetaCyc, so a group may be only a fragment of its pathway.

reaction | equation | compartment | EC | gene rule | PMID
5-Amino-2-oxopentanoate:2-oxoglutarate aminotransferase | 2-Oxoglutarate + L-histidinol-phosphate ⇌ L-Glutamate + imidazole acetol-phosphate | cytosol | 2.6.1.9 | SSP_RS02085 and hisC [SSP_RS09995] | -
1-(5-phospho-D-ribosyl)-ATP:diphosphate phospho-alpha-D-ribosyl-transferase | ATP + PRPP → PPi + H+ + Phosphoribosyl-ATP | cytosol | 2.4.2.17 | hisG [SSP_RS02095] or SSP_RS02100 | -
Phosphoribosyl-ATP pyrophosphohydrolase | H2O + Phosphoribosyl-ATP → PPi + 2 H+ + Phosphoribosyl-AMP | cytosol | 3.6.1.31 | hisIE [SSP_RS02060] | -
1-(5-phospho-D-ribosyl)-AMP 1,6-hydrolase | H2O + Phosphoribosyl-AMP ⇌ phosphoribosylformiminoaicar-phosphate | cytosol | 3.5.4.19 | hisIE [SSP_RS02060] | -
N-(5'-Phospho-D-ribosylformimino)-5-amino-1- (5''-phospho-D-ribosyl)-4-imidazolecarboxamide ketol-isomerase | H+ + phosphoribosylformiminoaicar-phosphate ⇌ phosphoribulosylformimino-AICAR-phosphate | cytosol | 5.3.1.16 | hisA [SSP_RS02070] | -
Imidazole-glycerol-3-phosphate synthase | L-Glutamine + phosphoribulosylformimino-AICAR-phosphate → L-Glutamate + 2 H+ + D-erythro-imidazol-glycerol-phosphate + AICAR | cytosol | 2.4.2.-, 4.1.3.-, 4.3.2.10 | hisF [SSP_RS02065] and hisH [SSP_RS02075] | -
D-erythro-1-(Imidazol-4-yl)glycerol 3-phosphate hydro-lyase | D-erythro-imidazol-glycerol-phosphate → H2O + imidazole acetol-phosphate | cytosol | 4.2.1.19 | hisB [SSP_RS02080] | -
4-imidazolone-5-propanoate amidohydrolase | H2O + H+ + 4-Imidazolone-5-propanoate → N-Formimino-L-glutamate | cytosol | 3.5.2.7 | hutI [SSP_RS02785] | -
Imidazole acetaldehyde:NAD+ oxidoreductase | H2O + NAD + Imidazole acetaldehyde → NADH + 2 H+ + 4-Imidazoleacetate | cytosol | 1.2.1.3 | SSP_RS04320 and SSP_RS03765 | -
4,5-Dihydro-4-oxo-5-imidazolepropanoate hydro-lyase | H+ + 4-Imidazolone-5-propanoate ⇌ H2O + Urocanate | cytosol | 4.2.1.49 | hutU [SSP_RS02780] | -
L-Histidinol-phosphate phosphohydrolase | H2O + L-histidinol-phosphate → Phosphate + L-Histidinol | cytosol | 3.1.3.15 | - | -
L-Histidinol:NAD+ oxidoreductase | NAD + L-Histidinol ⇌ NADH + H+ + L-Histidinal | cytosol | 1.1.1.23 | hisD [SSP_RS02090] | -
L-Histidinal:NAD+ oxidoreductase | H2O + NAD + L-Histidinal → NADH + 2 H+ + L-Histidine | cytosol | 1.1.1.23 | hisD [SSP_RS02090] | -
L-histidine ammonia-lyase (urocanate-forming) | L-Histidine → NH3 + Urocanate | cytosol | 4.3.1.3 | hutH [SSP_RS00040] | -

Genes: SSP_RS02085, hisC, hutH, hisG, SSP_RS02100, hisD, hisIE, hisA, hutI, hisF, hisH, SSP_RS04320, SSP_RS03765, hutU, hisB

Subsystem: Histidine metabolism